Nucleotide metabolism - Glaesserella parasuis SH03
KEGG pathway hpas01232
Organism: Glaesserella parasuis SH03 (Prokaryotes > Bacteria > other Gammaproteobacteria > Glaesserella)
Projected from a reference pathway through KEGG orthologs, so not all of it need apply to this organism.
Class: Pathway map

Deoxyribonucleotide biosynthesis, ADP/GDP/CDP/UDP => dATP/dGTP/dCTP/dUTP (module M00053, complete in this genome)
(1) ADP => dADP. dADP + Thioredoxin disulfide + H2O <=> Thioredoxin + ADP (R02017, EC 1.17.4.1). Catalysed by ribonucleoside-diphosphate reductase alpha chain: JL26_07355; ribonucleoside-diphosphate reductase beta chain: JL26_07360.
(2) dADP <=> dATP. ATP + dADP <=> ADP + dATP (R01137, EC 2.7.4.6). Catalysed by nucleoside-diphosphate kinase: JL26_05285.
(3) New starting compound: GDP => dGDP. dGDP + Thioredoxin disulfide + H2O <=> GDP + Thioredoxin (R02019, EC 1.17.4.1). Catalysed by ribonucleoside-diphosphate reductase alpha chain: JL26_07355; ribonucleoside-diphosphate reductase beta chain: JL26_07360.
(4) dGDP <=> dGTP. ATP + dGDP <=> ADP + dGTP (R01857, EC 2.7.4.6). Catalysed by nucleoside-diphosphate kinase: JL26_05285.
(5) New starting compound: CDP => dCDP. dCDP + Thioredoxin disulfide + H2O <=> Thioredoxin + CDP (R02024, EC 1.17.4.1). Catalysed by ribonucleoside-diphosphate reductase alpha chain: JL26_07355; ribonucleoside-diphosphate reductase beta chain: JL26_07360.
(6) dCDP <=> dCTP. ATP + dCDP <=> ADP + dCTP (R02326, EC 2.7.4.6). Catalysed by nucleoside-diphosphate kinase: JL26_05285.
(7) New starting compound: UDP <=> dUDP. dUDP + Thioredoxin disulfide + H2O <=> Thioredoxin + UDP (R02018, EC 1.17.4.1). Catalysed by ribonucleoside-diphosphate reductase alpha chain: JL26_07355; ribonucleoside-diphosphate reductase beta chain: JL26_07360.
(8) dUDP <=> dUTP. ATP + dUDP <=> ADP + dUTP (R02331, EC 2.7.4.6). Catalysed by nucleoside-diphosphate kinase: JL26_05285.

Pyrimidine deoxyribonucleotide biosynthesis, UDP => dTTP (module M00938, complete in this genome)
(1) UDP <=> dUDP. Reaction R02018 (JL26_07355, JL26_07360), as in step 7 of module M00053.
(2) dUDP <=> dUTP. Reaction R02331 (JL26_05285), as in step 8 of module M00053.
(3) dUTP => dUMP. dUTP + H2O <=> dUMP + Diphosphate (R02100, EC 3.6.1.23). Catalysed by dUTP diphosphatase: JL26_07690.
(4) dUMP => dTMP. dUMP + 5,10-Methylenetetrahydrofolate <=> Dihydrofolate + dTMP (R02101, EC 2.1.1.45). Catalysed by thymidylate synthase: JL26_08360.
(5) dTMP => dTDP. ATP + dTMP <=> ADP + dTDP (R02094, EC 2.7.4.9). Catalysed by dTMP kinase: JL26_10190.
(6) dTDP <=> dTTP. ATP + dTDP <=> ADP + dTTP (R02093, EC 2.7.4.6). Catalysed by nucleoside-diphosphate kinase: JL26_05285.

Guanine ribonucleotide biosynthesis, IMP => GDP,GTP (module M00050, complete in this genome)
(1) IMP => Xanthosine 5'-phosphate. IMP + NAD+ + H2O <=> Xanthosine 5'-phosphate + NADH + H+ (R01130, EC 1.1.1.205). Catalysed by IMP dehydrogenase: JL26_04580.
(2) Xanthosine 5'-phosphate => GMP. ATP + Xanthosine 5'-phosphate + Ammonia <=> AMP + Diphosphate + GMP (R01230, EC 6.3.5.2). Catalysed by GMP synthase (glutamine-hydrolysing): guaA (JL26_04555). Alternatively: ATP + Xanthosine 5'-phosphate + L-Glutamine + H2O <=> AMP + Diphosphate + GMP + L-Glutamate (R01231, EC 6.3.5.2). Catalysed by GMP synthase (glutamine-hydrolysing): guaA.
(3) GMP <=> GDP. ATP + GMP <=> ADP + GDP (R00332, EC 2.7.4.8). Catalysed by guanylate kinase: JL26_08410.
(4) GDP <=> GTP. ATP + GDP <=> ADP + GTP (R00330, EC 2.7.4.6). Catalysed by nucleoside-diphosphate kinase: JL26_05285.

Pyrimidine ribonucleotide biosynthesis, UMP => UDP/UTP,CDP/CTP (module M00052, complete in this genome)
(1) UMP <=> UDP. ATP + UMP <=> ADP + UDP (R00158, EC 2.7.4.22). Catalysed by uridylate kinase: JL26_05365.
(2) UDP <=> UTP. ATP + UDP <=> ADP + UTP (R00156, EC 2.7.4.6). Catalysed by nucleoside-diphosphate kinase: JL26_05285.
(3) UTP => CTP. ATP + UTP + Ammonia <=> ADP + Orthophosphate + CTP (R00571, EC 6.3.4.2). Catalysed by CTP synthase: pyrG (JL26_00685). Alternatively: ATP + UTP + L-Glutamine + H2O <=> ADP + Orthophosphate + CTP + L-Glutamate (R00573, EC 6.3.4.2). Catalysed by CTP synthase: pyrG.
(4) CTP <=> CDP. ATP + CDP <=> ADP + CTP (R00570, EC 2.7.4.6). Catalysed by nucleoside-diphosphate kinase: JL26_05285.

Adenine ribonucleotide biosynthesis, IMP => ADP,ATP (module M00049, complete in this genome)
(1) IMP => N6-(1,2-Dicarboxyethyl)-AMP. GTP + IMP + L-Aspartate <=> GDP + Orthophosphate + N6-(1,2-Dicarboxyethyl)-AMP (R01135, EC 6.3.4.4). Catalysed by adenylosuccinate synthase: JL26_06830.
(2) N6-(1,2-Dicarboxyethyl)-AMP => AMP. N6-(1,2-Dicarboxyethyl)-AMP <=> Fumarate + AMP (R01083, EC 4.3.2.2). Catalysed by adenylosuccinate lyase: JL26_02365.
(3) AMP <=> ADP. ATP + AMP <=> 2 ADP (R00127, EC 2.7.4.3). Catalysed by adenylate kinase: JL26_06225.
(4) ADP <=> ATP. ATP + NDP <=> ADP + Nucleoside triphosphate (R00331, EC 2.7.4.6). Catalysed by nucleoside-diphosphate kinase: JL26_05285.

Adenine ribonucleotide degradation, AMP => Urate (module M00958, partly present)
(1) AMP => IMP. Reaction R00181. No gene is listed for this step.
(2) IMP => Inosine. IMP + H2O <=> Inosine + Orthophosphate (R01126, EC 3.1.3.5). Catalysed by 5'/3'-nucleotidase: surE (JL26_10225); 5'-nucleotidase / UDP-sugar diphosphatase: ushA (JL26_03460).
(3) From the substrate of step 1: AMP => Adenosine. AMP + H2O <=> Adenosine + Orthophosphate (R00183, EC 3.1.3.5). Catalysed by 5'/3'-nucleotidase: surE; 5'-nucleotidase / UDP-sugar diphosphatase: ushA.
(4) Adenosine => Inosine. Adenosine + H2O <=> Inosine + Ammonia (R01560, EC 3.5.4.4). Catalysed by purine-nucleoside/S-methyl-5'-thioadenosine phosphorylase / adenosine deaminase: JL26_02645.
(5) Inosine <=> Hypoxanthine. Inosine + Orthophosphate <=> Hypoxanthine + alpha-D-Ribose 1-phosphate (R01863, EC 2.4.2.1). Catalysed by purine-nucleoside phosphorylase: deoD (JL26_11270); purine-nucleoside/S-methyl-5'-thioadenosine phosphorylase / adenosine deaminase: JL26_02645.
(6) Hypoxanthine => Xanthine. Reaction R01768 or R01769. No gene is listed for this step.
(7) Xanthine => Urate. Reaction R02103 or R02107. No gene is listed for this step.

Guanine ribonucleotide degradation, GMP => Urate (module M00959, partly present)
(1) GMP => Guanosine. GMP + H2O <=> Guanosine + Orthophosphate (R01227, EC 3.1.3.5). Catalysed by 5'/3'-nucleotidase: surE; 5'-nucleotidase / UDP-sugar diphosphatase: ushA.
(2) Guanosine <=> Guanine. Guanosine + Orthophosphate <=> Guanine + alpha-D-Ribose 1-phosphate (R02147, EC 2.4.2.1). Catalysed by purine-nucleoside phosphorylase: deoD; purine-nucleoside/S-methyl-5'-thioadenosine phosphorylase / adenosine deaminase: JL26_02645.
(3) Guanine => Xanthine. Reaction R01676. No gene is listed for this step.
(4) Xanthine => Urate. Reaction R02103 or R02107. No gene is listed for this step.

Further reactions
  Adenine <=> AMP. AMP + Diphosphate <=> Adenine + 5-Phospho-alpha-D-ribose 1-diphosphate (R00190, EC 2.4.2.7). Catalysed by adenine phosphoribosyltransferase: JL26_06020.
  Hypoxanthine => IMP. IMP + Diphosphate <=> Hypoxanthine + 5-Phospho-alpha-D-ribose 1-diphosphate (R01132, EC 2.4.2.8). Catalysed by hypoxanthine phosphoribosyltransferase: JL26_04220.
  dGTP => Deoxyguanosine. dGTP + H2O <=> Deoxyguanosine + Triphosphate (R01856, EC 3.1.5.1). Catalysed by dGTPase: JL26_01520.
  dGMP => Deoxyguanosine. dGMP + H2O <=> Deoxyguanosine + Orthophosphate (R01968, EC 3.1.3.5). Catalysed by 5'/3'-nucleotidase: surE; 5'-nucleotidase / UDP-sugar diphosphatase: ushA.
  Deoxyguanosine <=> Guanine. Deoxyguanosine + Orthophosphate <=> Guanine + 2-Deoxy-D-ribose 1-phosphate (R01969, EC 2.4.2.1). Catalysed by purine-nucleoside phosphorylase: deoD.
  Guanine => GMP. GMP + Diphosphate <=> Guanine + 5-Phospho-alpha-D-ribose 1-diphosphate (R01229, EC 2.4.2.22, 2.4.2.8). Catalysed by hypoxanthine phosphoribosyltransferase: JL26_04220; xanthine phosphoribosyltransferase: JL26_08400.
  dGMP <=> dGDP. ATP + dGMP <=> ADP + dGDP (R02090, EC 2.7.4.8). Catalysed by guanylate kinase: JL26_08410.
  Uracil => UMP. UMP + Diphosphate <=> Uracil + 5-Phospho-alpha-D-ribose 1-diphosphate (R00966, EC 2.4.2.9). Catalysed by uracil phosphoribosyltransferase: upp (JL26_01915).
  UMP => Uridine. UMP + H2O <=> Uridine + Orthophosphate (R00963, EC 3.1.3.5, 3.1.3.-). Catalysed by 5'/3'-nucleotidase: surE; pyrimidine 5'-nucleotidase: JL26_07040; 5'-nucleotidase / UDP-sugar diphosphatase: ushA.
  Uridine => UMP. ATP + Uridine <=> ADP + UMP (R00964, EC 2.7.1.48). Catalysed by uridine kinase: JL26_02670.
  Uridine => UMP. GTP + Uridine <=> GDP + UMP (R00968, EC 2.7.1.48). Catalysed by uridine kinase: JL26_02670.
  Uridine => Uracil. Uridine + H2O <=> Uracil + D-Ribose (R01080, EC 3.2.2.3). Catalysed by inosine/uridine nucleosidase: rihB (JL26_11285).
  Uridine <=> Uracil. Uridine + Orthophosphate <=> Uracil + alpha-D-Ribose 1-phosphate (R01876, EC 2.4.2.3). Catalysed by uridine phosphorylase: JL26_08670.
  CMP => Cytidine. CMP + H2O <=> Cytidine + Orthophosphate (R00511, EC 3.1.3.5, 3.1.3.-). Catalysed by 5'/3'-nucleotidase: surE; pyrimidine 5'-nucleotidase: JL26_07040; 5'-nucleotidase / UDP-sugar diphosphatase: ushA.
  Cytidine => CMP. ATP + Cytidine <=> ADP + CMP (R00513, EC 2.7.1.48). Catalysed by uridine kinase: JL26_02670.
  CMP <=> CDP. ATP + CMP <=> ADP + CDP (R00512, EC 2.7.4.25). Catalysed by CMP/dCMP kinase: JL26_03555.
  Cytidine => CMP. GTP + Cytidine <=> GDP + CMP (R00517, EC 2.7.1.48). Catalysed by uridine kinase: JL26_02670.
  Cytidine => Uridine. Cytidine + H2O <=> Uridine + Ammonia (R01878, EC 3.5.4.5). Catalysed by cytidine deaminase: JL26_09235.
  dUMP => dUDP. ATP + dUMP <=> ADP + dUDP (R02098, EC 2.7.4.9). Catalysed by dTMP kinase: JL26_10190.
  dUMP => Deoxyuridine. dUMP + H2O <=> Deoxyuridine + Orthophosphate (R02102, EC 3.1.3.5, 3.1.3.-). Catalysed by 5'/3'-nucleotidase: surE; pyrimidine 5'-nucleotidase: JL26_07040; 5'-nucleotidase / UDP-sugar diphosphatase: ushA.
  Deoxyuridine => dUMP. ATP + Deoxyuridine <=> ADP + dUMP (R02099, EC 2.7.1.21). Catalysed by thymidine kinase: JL26_05135.
  dCMP => Deoxycytidine. dCMP + H2O <=> Deoxycytidine + Orthophosphate (R01664, EC 3.1.3.5, 3.1.3.-). Catalysed by 5'/3'-nucleotidase: surE; pyrimidine 5'-nucleotidase: JL26_07040; 5'-nucleotidase / UDP-sugar diphosphatase: ushA.
  dCMP <=> dCDP. ATP + dCMP <=> ADP + dCDP (R01665, EC 2.7.4.25). Catalysed by CMP/dCMP kinase: JL26_03555.
  Deoxycytidine => Deoxyuridine. Deoxycytidine + H2O <=> Deoxyuridine + Ammonia (R02485, EC 3.5.4.5). Catalysed by cytidine deaminase: JL26_09235.
  dCTP => dUTP. dCTP + H2O <=> dUTP + Ammonia (R02325, EC 3.5.4.13). Catalysed by dCTP deaminase: JL26_02665.
  dTMP => Thymidine. dTMP + H2O <=> Thymidine + Orthophosphate (R01569, EC 3.1.3.5, 3.1.3.-). Catalysed by 5'/3'-nucleotidase: surE; pyrimidine 5'-nucleotidase: JL26_07040; 5'-nucleotidase / UDP-sugar diphosphatase: ushA.
  Thymidine => dTMP. ATP + Thymidine <=> ADP + dTMP (R01567, EC 2.7.1.21). Catalysed by thymidine kinase: JL26_05135.
  dTTP => dTMP. dTTP + H2O <=> dTMP + Diphosphate (R11323, EC 3.6.1.9). Catalysed by nucleoside triphosphate diphosphatase: JL26_04315.
  Inosine => Hypoxanthine. Inosine + H2O <=> Hypoxanthine + D-Ribose (R01770, EC 3.2.2.2). Catalysed by inosine/uridine nucleosidase: rihB.
  Adenosine <=> Adenine. Adenosine + Orthophosphate <=> Adenine + alpha-D-Ribose 1-phosphate (R01561, EC 2.4.2.1). Catalysed by purine-nucleoside phosphorylase: deoD; purine-nucleoside/S-methyl-5'-thioadenosine phosphorylase / adenosine deaminase: JL26_02645.
  Xanthine => Xanthosine 5'-phosphate. Xanthosine 5'-phosphate + Diphosphate <=> Xanthine + 5-Phospho-alpha-D-ribose 1-diphosphate (R02142, EC 2.4.2.22, 2.4.2.8). Catalysed by hypoxanthine phosphoribosyltransferase: JL26_04220; xanthine phosphoribosyltransferase: JL26_08400.
  Xanthosine 5'-phosphate => Xanthosine. Xanthosine 5'-phosphate + H2O <=> Xanthosine + Orthophosphate (R02719, EC 3.1.3.5). Catalysed by 5'/3'-nucleotidase: surE; 5'-nucleotidase / UDP-sugar diphosphatase: ushA.
  Xanthosine <=> Xanthine. Xanthosine + Orthophosphate <=> Xanthine + alpha-D-Ribose 1-phosphate (R02297, EC 2.4.2.1). Catalysed by purine-nucleoside phosphorylase: deoD.
  ATP => AMP. ATP + H2O <=> AMP + Diphosphate (R00087, EC 3.6.1.9). Catalysed by nucleoside triphosphate diphosphatase: JL26_04315.
  ATP => dATP. ATP + Formate <=> dATP + CO2 + H2O (R11634, EC 1.1.98.6). Catalysed by ribonucleoside-triphosphate reductase (formate): JL26_11535.
  GTP => GMP. GTP + H2O <=> GMP + Diphosphate (R00426, EC 3.6.1.9). Catalysed by nucleoside triphosphate diphosphatase: JL26_04315.
  GTP => dGTP. GTP + Formate <=> dGTP + CO2 + H2O (R11633, EC 1.1.98.6). Catalysed by ribonucleoside-triphosphate reductase (formate): JL26_11535.
  UTP => UMP. UTP + H2O <=> UMP + Diphosphate (R00662, EC 3.6.1.9). Catalysed by nucleoside triphosphate diphosphatase: JL26_04315.
  UTP => dUTP. UTP + Formate <=> dUTP + CO2 + H2O (R11635, EC 1.1.98.6). Catalysed by ribonucleoside-triphosphate reductase (formate): JL26_11535.
  CTP => CMP. CTP + H2O <=> CMP + Diphosphate (R00515, EC 3.6.1.9). Catalysed by nucleoside triphosphate diphosphatase: JL26_04315.
  CTP => dCTP. CTP + Formate <=> dCTP + CO2 + H2O (R11636, EC 1.1.98.6). Catalysed by ribonucleoside-triphosphate reductase (formate): JL26_11535.
  XTP => Xanthosine 5'-phosphate. XTP + H2O <=> Xanthosine 5'-phosphate + Diphosphate (R02720, EC 3.6.1.66). Catalysed by XTP/dITP diphosphohydrolase: JL26_06485.
  dIDP <=> dITP. ATP + dIDP <=> ADP + dITP (R03530, EC 2.7.4.6). Catalysed by nucleoside-diphosphate kinase: JL26_05285.
  dITP => 2'-Deoxyinosine 5'-phosphate. dITP + H2O <=> 2'-Deoxyinosine 5'-phosphate + Diphosphate (R03531, EC 3.6.1.66). Catalysed by XTP/dITP diphosphohydrolase: JL26_06485.
  2'-Deoxyinosine 5'-phosphate => Deoxyinosine. 2'-Deoxyinosine 5'-phosphate + H2O <=> Deoxyinosine + Orthophosphate (R12958, EC 3.1.3.5). Catalysed by 5'/3'-nucleotidase: surE; 5'-nucleotidase / UDP-sugar diphosphatase: ushA.
  Deoxyinosine <=> Hypoxanthine. Deoxyinosine + Orthophosphate <=> Hypoxanthine + 2-Deoxy-D-ribose 1-phosphate (R02748, EC 2.4.2.1). Catalysed by purine-nucleoside phosphorylase: deoD.
  IDP <=> ITP. ATP + IDP <=> ADP + ITP (R00722, EC 2.7.4.6). Catalysed by nucleoside-diphosphate kinase: JL26_05285.
  dAMP <=> dADP. ATP + dAMP <=> ADP + dADP (R01547, EC 2.7.4.3). Catalysed by adenylate kinase: JL26_06225.
  dAMP => Deoxyadenosine. dAMP + H2O <=> Deoxyadenosine + Orthophosphate (R02088, EC 3.1.3.5). Catalysed by 5'/3'-nucleotidase: surE; 5'-nucleotidase / UDP-sugar diphosphatase: ushA.
  Deoxyadenosine <=> Adenine. Deoxyadenosine + Orthophosphate <=> Adenine + 2-Deoxy-D-ribose 1-phosphate (R02557, EC 2.4.2.1). Catalysed by purine-nucleoside phosphorylase: deoD.

Modules complete in this genome
  Adenine ribonucleotide biosynthesis, IMP => ADP,ATP (M00049)
  Guanine ribonucleotide biosynthesis, IMP => GDP,GTP (M00050)
  Pyrimidine ribonucleotide biosynthesis, UMP => UDP/UTP,CDP/CTP (M00052)
  Deoxyribonucleotide biosynthesis, ADP/GDP/CDP/UDP => dATP/dGTP/dCTP/dUTP (M00053)
  Pyrimidine deoxyribonucleotide biosynthesis, UDP => dTTP (M00938)
